One subsystem of 1891207.3 (emmamglass/ProbioticsAndWomensHealth), a genome-scale metabolic model of Thaumasiovibrio subtropicus: 18 reactions and 18 genes.
The model file names no subsystems; reactions are grouped by the subsystem or pathway that their identifiers have in BiGG, VMH, KEGG or MetaCyc, so a group may be only a fragment of its pathway.
Gene identifiers with a prefix, such as vna:PN96_13170, appear to be sequence matches in KEGG and can belong to other species.

- NADP + 2,3-Dihydroxy-isovalerate <=> NADPH + H+ + 2-Oxo-3-hydroxyisovalerate in the cytosol. (R)-2,3-Dihydroxy-3-methylbutanoate:NADP+ oxidoreductase (EC 1.1.1.86), encoded by vna:PN96_13170.
- (2S)-2-hydroxy-2-methyl-3-oxobutanoate <=> 2-Oxo-3-hydroxyisovalerate in the cytosol. (S)-2-Acetolactate methylmutase (EC 1.1.1.86, 5.4.99.3), encoded by vna:PN96_13170.
- 2,3-Dihydroxy-3-methylvalerate + NADP <=> NADPH + H+ + (R)-3-Hydroxy-3-methyl-2-oxopentanoate in the cytosol. (R)-2,3-Dihydroxy-3-methylpentanoate:NADP+ oxidoreductase (EC 1.1.1.86), encoded by vna:PN96_13170.
- 2-Aceto-2-hydroxybutanoate <=> (R)-3-Hydroxy-3-methyl-2-oxopentanoate in the cytosol. (S)-2-Aceto-2-hydroxybutanoate:NADP+ oxidoreductase (isomerizing) (EC 1.1.1.86, 5.4.99.3), encoded by vna:PN96_13170.
- 2 Pyruvate + H+ => CO2 + (2S)-2-hydroxy-2-methyl-3-oxobutanoate in the cytosol. (S)-2-acetolactate pyruvate-lyase (carboxylating) (EC 2.2.1.6, 4.1.3.18), encoded by vtu:IX91_00105 or vtu:IX91_00100 or ppr:PBPRA0425 or pgb:H744_2c3349 or rub:GBA63_11955.
- (2S)-2-hydroxy-2-methyl-3-oxobutanoate + NADPH + H+ <=> (2R)-2,3-dihydroxy-3-methylbutanoate + NADP in the cytosol. (R)-2,3-Dihydroxy-3-methylbutanoate:NADP+ oxidoreductase (isomerizing) (EC 1.1.1.86), encoded by vna:PN96_13170.
- (2R)-2,3-dihydroxy-3-methylbutanoate => H2O + 3-Methyl-2-oxobutanoate in the cytosol. (R)-2,3-Dihydroxy-3-methylbutanoate hydro-lyase (EC 4.2.1.9), encoded by vow:A9237_08210.
- 3-Methyl-2-oxobutanoate + H2O + Acetyl-CoA => 2-Isopropylmalate + CoA + H+ in the cytosol. 2-Isopropylmalate Synthase (EC 2.3.3.13, 4.1.3.12), encoded by vas:GT360_02435 or acel:acsn021_37080 or cdy:F3K33_10860 or rho:RHOM_13905.
- 2-Isopropylmalate <=> 2-Isopropylmaleate + H2O in the cytosol. Isopropylmalate Isomerase (EC 4.2.1.33), encoded by vni:VIBNI_A2910 or vga:BSQ33_11160.
- 3-Isopropylmalate <=> H2O + 2-Isopropylmaleate in the cytosol. Isopropylmalate Isomerase (EC 4.2.1.33), encoded by vni:VIBNI_A2910 or vga:BSQ33_11160.
- Pyruvate + L-Valine <=> L-Alanine + 3-Methyl-2-oxobutanoate in the cytosol. Valine--Pyruvate Aminotransferase (EC 2.6.1.66), encoded by pgb:H744_2c0324 or lhk:LHK_02491 or ppr:PBPRA2626.
- L-Isoleucine + H2O + NAD <=> 3MOP + NADH + NH3 + H+ in the cytosol. L-Isoleucine:NAD+ oxidoreductase(deaminating) (EC 1.4.1.9), encoded by hlc:CHINAEXTREME16345.
- 2,3-Dihydroxy-3-methylvalerate => H2O + 3MOP in the cytosol. Dihydroxy-Acid Dehydratase (EC 4.2.1.9), encoded by vow:A9237_08210.
- D-Citramalate <=> H2O + Citraconate in the cytosol. (R)-2-Methylmalate Hydro-Lyase (EC 4.2.1.35), encoded by vni:VIBNI_A2910 or vga:BSQ33_11160.
- Citraconate + H2O <=> D-erythro-3-Methylmalate in the cytosol. 2-methylmaleate hydratase, encoded by vni:VIBNI_A2910 or vga:BSQ33_11160.
- NAD + D-erythro-3-Methylmalate => NADH + CO2 + 2-Oxobutyrate in the cytosol. (2R,3S)-3-methylmalate:NAD+ oxidoreductase (EC 1.1.1.85), encoded by gho:AL542_11740.
- Pyruvate + H+ + 2-Oxobutyrate <=> CO2 + 2-Aceto-2-hydroxybutanoate in the cytosol. Acetolactate Synthase (EC 2.2.1.6), encoded by vtu:IX91_00105 or vtu:IX91_00100 or ppr:PBPRA0425 or pgb:H744_2c3349 or rub:GBA63_11955.
- NAD + 3-Isopropylmalate <=> 2-isopropyl-3-oxosuccinate + NADH + H+ in the cytosol. (2R,3S)-3-isopropylmalate:NAD+ oxidoreductase (EC 1.1.1.85), encoded by gho:AL542_11740.

Genes: vas:GT360_02435, acel:acsn021_37080, cdy:F3K33_10860, rho:RHOM_13905, vna:PN96_13170, vtu:IX91_00105, vtu:IX91_00100, ppr:PBPRA0425, pgb:H744_2c3349, rub:GBA63_11955, hlc:CHINAEXTREME16345, pgb:H744_2c0324, lhk:LHK_02491, ppr:PBPRA2626, vow:A9237_08210, vni:VIBNI_A2910, vga:BSQ33_11160, gho:AL542_11740

Subsystem: Valine, leucine and isoleucine biosynthesis